One subsystem of Gut microbiome atlas model msp_0627, a genome-scale metabolic model of Bifidobacterium breve (metagenomic species pangenome msp_0627): 20 reactions.
The model file names no subsystems; reactions are grouped by the subsystem or pathway that their identifiers have in BiGG, VMH, KEGG or MetaCyc, so a group may be only a fragment of its pathway.

1. UDPglucose 4-epimerase, EC 5.1.3.2
   UDP-glucose <=> UDP-galactose  (cytosol)

2. UDP-D-galactopyranose furanomutase, EC 5.4.99.9
   UDP-galactose <=> UDP-D-galacto-1,4-furanose  (cytosol)

3. UDPglucose:alpha-D-galactose-1-phosphate uridylyltransferase, EC 2.7.7.12
   UDP-glucose + D-Galactose 1-phosphate <=> UDP-galactose + Glucose-1-phosphate  (cytosol)

4. Galactosylglycerol galactohydrolase, EC 3.2.1.22
   H2O + Galactosylglycerol => Glycerol + Galactose  (cytosol)

5. ATP:D-galactose 1-phosphotransferase, EC 2.7.1.6
   ATP + Galactose => ADP + D-Galactose 1-phosphate  (cytosol)

6. 1-alpha-D-Galactosyl-myo-inositol galactohydrolase, EC 3.2.1.22
   H2O + Galactinol => Galactose + L-Inositol  (cytosol)

7. Epimelibiose galactohydrolase, EC 3.2.1.22
   H2O + Epimelibiose => Galactose + D-Mannose  (cytosol)

8. Melibiitol galactohydrolase, EC 3.2.1.22
   H2O + Melibiitol => Galactose + Sorbitol  (cytosol)

9. ATP:D-tagatose-6-phosphate 1-phosphotransferase, EC 2.7.1.11, 2.7.1.144, 2.7.1.145, 2.7.1.56
   ATP + D-Tagatose 6-phosphate => ADP + D-Tagatose 1,6-biphosphate  (cytosol)

10. ITP:D-Tagatose 6-phosphate 1-phosphotransferase, EC 2.7.1.11
   ITP + D-Tagatose 6-phosphate <=> IDP + D-Tagatose 1,6-biphosphate  (cytosol)

11. CTP:D-Tagatose 6-phosphate 1-phosphotransferase, EC 2.7.1.11
   CTP + D-Tagatose 6-phosphate => CDP + D-Tagatose 1,6-biphosphate  (cytosol)

12. UTP:D-Tagatose 6-phosphate 1-phosphotransferase, EC 2.7.1.11
   UTP + D-Tagatose 6-phosphate => UDP + D-Tagatose 1,6-biphosphate  (cytosol)

13. a-galactosidase (stachyose), EC 3.2.1.22
   H2O + Stachyose => Galactose + Melitose  (cytosol)

14. Raffinose galactohydrolase, EC 3.2.1.22
   H2O + Melitose => Sucrose + Galactose  (cytosol)

15. alpha-D-Glucoside glucohydrolase, EC 3.2.1.20, 3.2.1.26, 3.2.1.48
   H2O + Sucrose => D-Glucose + D-Fructose  (cytosol)

16. Raffinose fructohydrolase, EC 3.2.1.26
   H2O + Melitose => D-Fructose + Melibiose  (cytosol)

17. alpha-D-Glucoside glucohydrolase, EC 3.2.1.20, 3.2.1.22
   H2O + Melibiose => D-Glucose + Galactose  (cytosol)

18. Stachyose fructohydrolase, EC 3.2.1.26
   H2O + Stachyose => D-Fructose + Manninotriose  (cytosol)

19. rxn03838, EC 3.2.1.22
   H2O + Manninotriose => Galactose + Melibiose  (cytosol)

20. Protein-N(pai)-phosphohistidine:N-Acetyl-D-galactosamine, EC 2.7.1.69
   H+ + N-Acetyl-D-chondrosamine + Protein N-pros-phosphohistidine => N-Acetyl-D-galactosamine 6-phosphate + Protein histidine  (cytosol)

Subsystem: Galactose metabolism